Peptide metabolism in Eggerthella lenta
Subsystem of Eggerthella_lenta_DSM11767 (turnbaughlab/2022_Elenta_metabolicReconstructions), a genome-scale metabolic model of Eggerthella lenta. It holds 18 reactions and 8 genes.

reaction | equation | compartment | EC | gene rule | PMID
Hydrolysis of L-alanyl-L-aspartate | L-alanyl-L-aspartate + H2O <-> L-alanine + L-aspartate | cytosol | - | (Eggerthella_lenta_DSM11767.CDS.1248 or Eggerthella_lenta_DSM11767.CDS.1248_CDS or Eggerthella_lenta_DSM11767.CDS.826_CDS or Eggerthella_lenta_DSM11767.CDS.826) or (Eggerthella_lenta_DSM11767.CDS.1784_CDS or Eggerthella_lenta_DSM11767.CDS.1784 or Eggerthella_lenta_DSM11767.CDS.2254_CDS or Eggerthella_lenta_DSM11767.CDS.2254) | -
Hydrolysis of L-alanyl-L-glutamine | L-alanyl-L-glutamine + H2O <-> L-alanine + L-glutamine | cytosol | - | (Eggerthella_lenta_DSM11767.CDS.1248_CDS or Eggerthella_lenta_DSM11767.CDS.1248 or Eggerthella_lenta_DSM11767.CDS.826_CDS or Eggerthella_lenta_DSM11767.CDS.826) or (Eggerthella_lenta_DSM11767.CDS.1784 or Eggerthella_lenta_DSM11767.CDS.1784_CDS or Eggerthella_lenta_DSM11767.CDS.2254 or Eggerthella_lenta_DSM11767.CDS.2254_CDS) | -
Hydrolysis of L-alanyl-L-glutamate | L-alanyl-L-glutamate + H2O <-> L-alanine + L-glutamate | cytosol | - | (Eggerthella_lenta_DSM11767.CDS.826_CDS or Eggerthella_lenta_DSM11767.CDS.1248_CDS or Eggerthella_lenta_DSM11767.CDS.1248 or Eggerthella_lenta_DSM11767.CDS.826) or (Eggerthella_lenta_DSM11767.CDS.1784 or Eggerthella_lenta_DSM11767.CDS.1784_CDS or Eggerthella_lenta_DSM11767.CDS.2254 or Eggerthella_lenta_DSM11767.CDS.2254_CDS) | -
Hydrolysis of L-alanylglycine | L-alanylglycine + H2O <-> L-alanine + Glycine | cytosol | - | (Eggerthella_lenta_DSM11767.CDS.1248 or Eggerthella_lenta_DSM11767.CDS.1248_CDS or Eggerthella_lenta_DSM11767.CDS.826_CDS or Eggerthella_lenta_DSM11767.CDS.826) or (Eggerthella_lenta_DSM11767.CDS.1784_CDS or Eggerthella_lenta_DSM11767.CDS.1784 or Eggerthella_lenta_DSM11767.CDS.2254_CDS or Eggerthella_lenta_DSM11767.CDS.2254) | -
Hydrolysis of L-alanyl-L-histidine | L-alanyl-L-histidine + H2O <-> L-alanine + L-histidine | cytosol | - | (Eggerthella_lenta_DSM11767.CDS.826 or Eggerthella_lenta_DSM11767.CDS.1248_CDS or Eggerthella_lenta_DSM11767.CDS.1248 or Eggerthella_lenta_DSM11767.CDS.826_CDS) or (Eggerthella_lenta_DSM11767.CDS.1784_CDS or Eggerthella_lenta_DSM11767.CDS.1784 or Eggerthella_lenta_DSM11767.CDS.2254_CDS or Eggerthella_lenta_DSM11767.CDS.2254) | -
Hydrolysis of L-alanyl-L-leucine | L-alanyl-L-leucine + H2O <-> L-alanine + L-leucine | cytosol | - | (Eggerthella_lenta_DSM11767.CDS.826 or Eggerthella_lenta_DSM11767.CDS.1248_CDS or Eggerthella_lenta_DSM11767.CDS.1248 or Eggerthella_lenta_DSM11767.CDS.826_CDS) or (Eggerthella_lenta_DSM11767.CDS.1784 or Eggerthella_lenta_DSM11767.CDS.1784_CDS or Eggerthella_lenta_DSM11767.CDS.2254 or Eggerthella_lenta_DSM11767.CDS.2254_CDS) | -
Hydrolysis of L-alanyl-L-threonine | L-alanyl-L-threonine + H2O <-> L-alanine + L-threonine | cytosol | - | (Eggerthella_lenta_DSM11767.CDS.826 or Eggerthella_lenta_DSM11767.CDS.1248_CDS or Eggerthella_lenta_DSM11767.CDS.1248 or Eggerthella_lenta_DSM11767.CDS.826_CDS) or (Eggerthella_lenta_DSM11767.CDS.1784_CDS or Eggerthella_lenta_DSM11767.CDS.1784 or Eggerthella_lenta_DSM11767.CDS.2254_CDS or Eggerthella_lenta_DSM11767.CDS.2254) | -
Hydrolysis of L-methionyl-L-alanine | H2O + L-methionyl-L-alanine <-> L-alanine + L-methionine | cytosol | - | (Eggerthella_lenta_DSM11767.CDS.826 or Eggerthella_lenta_DSM11767.CDS.826_CDS or Eggerthella_lenta_DSM11767.CDS.1248 or Eggerthella_lenta_DSM11767.CDS.1248_CDS) or (Eggerthella_lenta_DSM11767.CDS.1784 or Eggerthella_lenta_DSM11767.CDS.1784_CDS or Eggerthella_lenta_DSM11767.CDS.2254 or Eggerthella_lenta_DSM11767.CDS.2254_CDS) | -
Hydrolysis of Glycyl-L-methionine | Glycyl-L-methionine + H2O <-> Glycine + L-methionine | cytosol | - | (Eggerthella_lenta_DSM11767.CDS.1248_CDS or Eggerthella_lenta_DSM11767.CDS.1248 or Eggerthella_lenta_DSM11767.CDS.826_CDS or Eggerthella_lenta_DSM11767.CDS.826) or (Eggerthella_lenta_DSM11767.CDS.2254 or Eggerthella_lenta_DSM11767.CDS.2254_CDS or Eggerthella_lenta_DSM11767.CDS.1784 or Eggerthella_lenta_DSM11767.CDS.1784_CDS) | -
Hydrolysis of Glycyl-L-asparagine | Glycyl-L-asparagine + H2O <-> L-asparagine + Glycine | cytosol | - | (Eggerthella_lenta_DSM11767.CDS.826 or Eggerthella_lenta_DSM11767.CDS.1248 or Eggerthella_lenta_DSM11767.CDS.1248_CDS or Eggerthella_lenta_DSM11767.CDS.826_CDS) or (Eggerthella_lenta_DSM11767.CDS.2254_CDS or Eggerthella_lenta_DSM11767.CDS.2254 or Eggerthella_lenta_DSM11767.CDS.1784_CDS or Eggerthella_lenta_DSM11767.CDS.1784) | -
Hydrolysis of Glycyl-L-aspartate | Glycyl-L-aspartate + H2O <-> L-aspartate + Glycine | cytosol | - | (Eggerthella_lenta_DSM11767.CDS.826 or Eggerthella_lenta_DSM11767.CDS.1248_CDS or Eggerthella_lenta_DSM11767.CDS.1248 or Eggerthella_lenta_DSM11767.CDS.826_CDS) or (Eggerthella_lenta_DSM11767.CDS.2254 or Eggerthella_lenta_DSM11767.CDS.2254_CDS or Eggerthella_lenta_DSM11767.CDS.1784 or Eggerthella_lenta_DSM11767.CDS.1784_CDS) | -
Hydrolysis of Glycyl-L-glutamine | Glycyl-L-glutamine + H2O <-> L-glutamine + Glycine | cytosol | - | (Eggerthella_lenta_DSM11767.CDS.826 or Eggerthella_lenta_DSM11767.CDS.1248_CDS or Eggerthella_lenta_DSM11767.CDS.1248 or Eggerthella_lenta_DSM11767.CDS.826_CDS) or (Eggerthella_lenta_DSM11767.CDS.1784 or Eggerthella_lenta_DSM11767.CDS.1784_CDS or Eggerthella_lenta_DSM11767.CDS.2254 or Eggerthella_lenta_DSM11767.CDS.2254_CDS) | -
Hydrolysis of Glycyl-L-glutamate | Glycyl-L-glutamate + H2O <-> L-glutamate + Glycine | cytosol | - | (Eggerthella_lenta_DSM11767.CDS.826 or Eggerthella_lenta_DSM11767.CDS.1248_CDS or Eggerthella_lenta_DSM11767.CDS.1248 or Eggerthella_lenta_DSM11767.CDS.826_CDS) or (Eggerthella_lenta_DSM11767.CDS.1784_CDS or Eggerthella_lenta_DSM11767.CDS.1784 or Eggerthella_lenta_DSM11767.CDS.2254_CDS or Eggerthella_lenta_DSM11767.CDS.2254) | -
Hydrolysis of Glycylleucine | Glycylleucine + H2O <-> Glycine + L-leucine | cytosol | 3.4.11.2 | (Eggerthella_lenta_DSM11767.CDS.826 or Eggerthella_lenta_DSM11767.CDS.1248_CDS or Eggerthella_lenta_DSM11767.CDS.1248 or Eggerthella_lenta_DSM11767.CDS.826_CDS) or (Eggerthella_lenta_DSM11767.CDS.2254 or Eggerthella_lenta_DSM11767.CDS.2254_CDS or Eggerthella_lenta_DSM11767.CDS.1784 or Eggerthella_lenta_DSM11767.CDS.1784_CDS) | -
Hydrolysis of Glycylphenylalanine | Glycylphenylalanine + H2O <-> Glycine + L-phenylalanine | cytosol | 3.4.11.2, 3.4.13 | (Eggerthella_lenta_DSM11767.CDS.826 or Eggerthella_lenta_DSM11767.CDS.1248 or Eggerthella_lenta_DSM11767.CDS.1248_CDS or Eggerthella_lenta_DSM11767.CDS.826_CDS) or (Eggerthella_lenta_DSM11767.CDS.2254 or Eggerthella_lenta_DSM11767.CDS.2254_CDS or Eggerthella_lenta_DSM11767.CDS.1784 or Eggerthella_lenta_DSM11767.CDS.1784_CDS) | -
Hydrolysis of Prolylglycine | Glycylproline + H2O <-> Glycine + L-proline | cytosol | 3.4.13.18 | (Eggerthella_lenta_DSM11767.CDS.826 or Eggerthella_lenta_DSM11767.CDS.1248_CDS or Eggerthella_lenta_DSM11767.CDS.1248 or Eggerthella_lenta_DSM11767.CDS.826_CDS) or (Eggerthella_lenta_DSM11767.CDS.1784 or Eggerthella_lenta_DSM11767.CDS.1784_CDS or Eggerthella_lenta_DSM11767.CDS.2254 or Eggerthella_lenta_DSM11767.CDS.2254_CDS) | -
Hydrolysis of Glycyl-L-tyrosine | Glycyl-L-tyrosine + H2O <-> Glycine + L-tyrosine | cytosol | - | (Eggerthella_lenta_DSM11767.CDS.1248 or Eggerthella_lenta_DSM11767.CDS.1248_CDS or Eggerthella_lenta_DSM11767.CDS.826_CDS or Eggerthella_lenta_DSM11767.CDS.826) or (Eggerthella_lenta_DSM11767.CDS.1784_CDS or Eggerthella_lenta_DSM11767.CDS.1784 or Eggerthella_lenta_DSM11767.CDS.2254_CDS or Eggerthella_lenta_DSM11767.CDS.2254) | -
Gly-Cys aminopeptidase | Gly-Cys + H2O -> L-cysteine + Glycine | cytosol | - | (Eggerthella_lenta_DSM11767.CDS.1248 or Eggerthella_lenta_DSM11767.CDS.1248_CDS or Eggerthella_lenta_DSM11767.CDS.826_CDS or Eggerthella_lenta_DSM11767.CDS.826) or (Eggerthella_lenta_DSM11767.CDS.2254_CDS or Eggerthella_lenta_DSM11767.CDS.2254 or Eggerthella_lenta_DSM11767.CDS.1784_CDS or Eggerthella_lenta_DSM11767.CDS.1784) | -